AGORA2 Enterococcus faecalis ERV31: Lysine metabolism
Organism: Enterococcus faecalis ERV31
9 reactions and 14 genes.

reaction | equation | compartment | EC | gene rule | PMID
Lysine biosynthesis AAA pathway 2/AcetylCoA to Lysine | N2-Acetyl-L-aminoadipyl-delta-phosphate + NADPH => N2-Acetyl-L-aminoadipate semialdehyde + NADP+ + phosphate | cytosol | - | WP_002382160.1 or HMPREF1332_RS14680 | -
N2-(D-1-carboxylethyl)-L-lysine:NADP+ oxidoreductase (L-lysine-forming) | H2O + Lysopine + NADP+ <=> H+ + L-lysine + NADPH + Pyruvate | cytosol | - | HMPREF1332_RS05090 or WP_002383380.1 or WP_002382757.1 or HMPREF1332_RS02540 | -
lysine decarboxylase | H+ + L-lysine => 1,5-Diaminopentane + CO2 | cytosol | 4.1.1.18 | - | -
4-hydroxy-tetrahydrodipicolinate synthase | L-Aspartate 4-semialdehyde + Pyruvate <=> 4-hydroxy-tetrahydrodipicolinate + H2O + H+ | cytosol | - | 1134789.3.2373.peg or 1134789.3.2847.peg | -
4-hydroxy-tetrahydrodipicolinate reductase | 4-hydroxy-tetrahydrodipicolinate + H+ + NADH <=> H2O + NAD+ + 2,3,4,5-Tetrahydrodipicolinate | cytosol | - | 1134789.3.1111.peg | -
L,L-diaminopimelate aminotransferase (irreversible) | L-glutamate + H2O + H+ + 2,3,4,5-Tetrahydrodipicolinate => LL-2,6-Diaminoheptanedioate + 2-Oxoglutarate | cytosol | - | 1134789.3.2896.peg | -
diaminopimelate epimerase | LL-2,6-Diaminoheptanedioate <=> meso-2,6-Diaminoheptanedioate | cytosol | 5.1.1.7 | HMPREF1332_RS12715 or WP_002361202.1 | -
Acetyl-L,L-diaminopimelate aminotransferase | 2-Oxoglutarate + N6-Acetyl-LL-2,6-diaminoheptanedioate <=> N Acetyl L 2 amino 6 oxopimelate + L-glutamate | cytosol | 2.6.1.- | 1134789.3.2895.peg | -
N-acetyl-L,L-diaminopimelate deacetylase irreversible | H2O + N6-Acetyl-LL-2,6-diaminoheptanedioate => LL-2,6-Diaminoheptanedioate + Acetate | cytosol | - | 1134789.3.2476_17.peg | -

Genes: 1134789.3.2896.peg, 1134789.3.1111.peg, 1134789.3.2373.peg, 1134789.3.2847.peg, WP_002382160.1, HMPREF1332_RS14680, 1134789.3.2895.peg, HMPREF1332_RS05090, WP_002383380.1, WP_002382757.1, HMPREF1332_RS02540, 1134789.3.2476_17.peg, HMPREF1332_RS12715, WP_002361202.1